One subsystem of Leaf359 (apachecolab/GEM-Generation-Pipeline), a genome-scale metabolic model of an organism or community that the file does not name: 8 reactions and 9 genes.

1. Isochorismate synthase, EC 5.4.4.2
   Chorismate <-> Isochorismate  (cytosol)
   Genes: WP_056071054.1

2. 2-succinyl-5-enolpyruvyl-6-hydroxy-3-cyclohexene-1-carboxylate synthase, EC 2.2.1.9
   2-Oxoglutarate + H+ + Isochorismate -> 2-succinyl-5-enolpyruvyl-6-hydroxy-3-cyclohexene-1-carboxylate + CO_2  (cytosol)
   Genes: WP_056066167.1

3. 2-succinyl-6-hydroxy-2,4-cyclohexadiene 1-carboxylate synthase, EC 4.2.99.20
   2-succinyl-5-enolpyruvyl-6-hydroxy-3-cyclohexene-1-carboxylate -> 2-Succinyl-6-hydroxy-2,4-cyclohexadiene-1-carboxylate + Pyruvate  (cytosol)
   Genes: WP_056066167.1 or WP_056067609.1

4. O-succinylbenzoate-CoA synthase, EC 4.2.1.113
   2-Succinyl-6-hydroxy-2,4-cyclohexadiene-1-carboxylate -> H_2O + O-Succinylbenzoate  (cytosol)
   Genes: WP_056066204.1

5. O-succinylbenzoate-CoA ligase, EC 6.2.1.26
   ATP + CoA + O-Succinylbenzoate -> AMP + Diphosphate + O-Succinylbenzoyl-CoA  (cytosol)
   Genes: WP_056073275.1

6. Naphthoate synthase, EC 4.1.3.36
   O-Succinylbenzoyl-CoA -> CoA + 1,4-Dihydroxy-2-naphthoate  (cytosol)
   Genes: WP_056066185.1

7. 1,4-dihydroxy-2-naphthoate octaprenyltransferase, EC 2.5.1.74
   1,4-Dihydroxy-2-naphthoate + H+ + All-trans-Octaprenyl diphosphate -> 2-Demethylmenaquinol 8 + CO_2 + Diphosphate  (cytosol)
   Genes: WP_056066195.1

8. S-adenosylmethione:2-demthylmenaquinole methyltransferase (menaquinone 8), EC 2.1.1.163
   2-Demethylmenaquinol 8 + S-Adenosyl-L-methionine -> S-Adenosyl-L-homocysteine + H+ + Menaquinol 8  (cytosol)
   Genes: WP_056068241.1 or WP_056072260.1

Subsystem: Ubiquinone and other terpenoid-quinone biosynthesis